GCA_002925905.1 (dienerlab/2026_strain_course): UDP-N-acetyl-alpha-D-mannosaminouronate biosynthesis
Organism: an organism or community that the file does not name
4 reactions and 2 genes.

- H2O + UDP-N-acetylglucosamine => UDP + N-Acetyl-D-mannosamine in the cytosol. UDP-N-acetyl-D-glucosamine 2-epimerase (EC 5.1.3.14), encoded by PRDB01000001_1_402. KEGG R00414; MetaNetX MNXR105025.
- UDP-N-acetylglucosamine <=> UDP-N-acetyl-D-mannosamine in the cytosol. UDP-N-acetyl-D-glucosamine 2-epimerase (EC 5.1.3.14), encoded by PRDB01000001_1_402. MetaNetX MNXR105024.
- H2O + UDP-N-acetyl-D-mannosamine => UDP + N-Acetyl-D-mannosamine in the cytosol. N-acetyl-D-mannosamine N-acetylmannosaminohydrolase (EC 5.1.3.14), encoded by PRDB01000001_1_402. MetaNetX MNXR107680.
- H2O + 2 NAD + UDP-N-acetyl-D-mannosamine <=> 3 H+ + 2 NADH + UDP-N-acetyl-D-mannosaminouronate in the cytosol. UDP-N-acetyl-D-mannosamine:NAD+ 1-oxidoreductase (EC 1.1.1.336), encoded by PRDB01000001_1_403. MetaNetX MNXR105022.

Genes: PRDB01000001_1_402, PRDB01000001_1_403